Ubiquinone and other terpenoid-quinone biosynthesis in Elizabethkingia anophelis NUHP1
Subsystem of KBase model GCF_000495935.2, a genome-scale metabolic model of Elizabethkingia anophelis NUHP1. It holds 17 reactions and 13 genes.
The model file names no subsystems; reactions are grouped by the subsystem or pathway that their identifiers have in BiGG, VMH, KEGG or MetaCyc, so a group may be only a fragment of its pathway.

reaction | equation | compartment | EC | gene rule | PMID
rxn00527_c0: L-Tyrosine:2-oxoglutarate aminotransferase | 2-Oxoglutarate + L-Tyrosine <-> L-Glutamate + p-hydroxyphenylpyruvate | cytosol | 2.6.1.1, 2.6.1.5, 2.6.1.57 | (BD94_RS03535 and BD94_RS17375 and BD94_RS11260 and BD94_RS11230 and BD94_RS12975) or BD94_RS06630 | -
rxn01827_c0: 4-Hydroxyphenylpyruvate:oxygen oxidoreductase (hydroxylating,decarboxylating) | O2 + p-hydroxyphenylpyruvate <-> CO2 + Homogentisate | cytosol | 1.13.11.27 | BD94_RS06325 | -
rxn01258_c0: Chorismate hydroxymutase | Chorismate <-> Isochorismate | cytosol | 5.4.4.2, 5.4.99.6 | BD94_RS15340 or BD94_RS15340 | -
rxn11702_c0: 2-succinyl-5-enolpyruvyl-6-hydroxy-3-cyclohexene-1-carboxylate synthase | 2-Oxoglutarate + H+ + Isochorismate -> CO2 + 2-Succinyl-5-enolpyruvyl-6-hydroxy-3-cyclohexene-1-carboxylate | cytosol | 2.2.1.9 | BD94_RS00180 | -
rxn11703_c0: 2-succinyl-6-hydroxy-2,4-cyclohexadiene-1-carboxylate synthase | 2-Succinyl-5-enolpyruvyl-6-hydroxy-3-cyclohexene-1-carboxylate -> Pyruvate + SHCHC | cytosol | 4.2.99.20 | - | -
rxn02832_c0: (1R,6R)-6-hydroxy-2-succinylcyclohexa-2,4-diene-1-carboxylate hydrolyase (2-succinylbenzoate-forming) | SHCHC -> H2O + Succinylbenzoate | cytosol | 4.2.1.113 | BD94_RS15040 | -
rxn02831_c0: O-Succinylbenzoate:CoA ligase (AMP-forming) | ATP + CoA + Succinylbenzoate -> PPi + AMP + H+ + Succinylbenzoyl-CoA | cytosol | 6.2.1.26 | BD94_RS02880 | -
rxn02898_c0: O-Succinylbenzoyl-CoA 1,4-dihydroxy-2-naphthoate-lyase | Succinylbenzoyl-CoA -> CoA + 1-4-Dihydroxy-2-naphthoate | cytosol | 4.1.3.36 | BD94_RS13015 | -
rxn05024_c0: 4-(2-carboxyphenyl)-4-oxobutanoyl-CoA dehydratase (cyclizing) | H+ + Succinylbenzoyl-CoA -> H2O + 1,4-Dihydroxy-2-naphthoyl-CoA | cytosol | 4.1.3.36 | BD94_RS13015 | -
rxn03397_c0 | S-Adenosyl-L-methionine + 2-Octaprenyl-6-methoxy-1,4-benzoquinone -> S-Adenosyl-homocysteine + H+ + 2-Octaprenyl-3-methyl-6-methoxy-1,4-benzoquinone | cytosol | 2.1.1.201 | - | -
rxn04139_c0: 2-Octaprenyl-3-methyl-6-methoxy-1,4-benzoquinone ,NADPH2:oxygen oxidoreductase | NADPH + O2 + H+ + 2-Octaprenyl-3-methyl-6-methoxy-1,4-benzoquinone -> H2O + NADP + 2-Octaprenyl-3-methyl-5-hydroxy-6-methoxy-1,4-benzoquinone | cytosol | 1.14.13.- | - | -
rxn11946_c0: 3-demethylubiquinone-9 3-o-methyltransferase | S-Adenosyl-L-methionine + 2-Octaprenyl-3-methyl-5-hydroxy-6-methoxy-1,4-benzoquinone -> S-Adenosyl-homocysteine + H+ + Ubiquinone-8 | cytosol | 2.1.1.64 | - | -
rxn00966_c0: chorismate pyruvate-lyase (4-hydroxybenzoate-forming) | Chorismate -> Pyruvate + 4-Hydroxybenzoate | cytosol | 4.1.3.40 | - | -
rxn03893_c0: all-trans-octaprenyl-diphosphate:4-hydroxybenzoate 3-octaprenyltransferase | 4-Hydroxybenzoate + Farnesylfarnesylgeraniol -> PPi + H+ + 3-Octaprenyl-4-hydroxybenzoate | cytosol | 2.5.1.-, 2.5.1.39 | - | -
rxn03393_c0: 3-octaprenyl-4-hydroxybenzoate carboxy-lyase | H+ + 3-Octaprenyl-4-hydroxybenzoate -> CO2 + 2-Octaprenylphenol | cytosol | 4.1.1.- | - | -
rxn03394_c0: rxn03394 | NADPH + O2 + H+ + 2-Octaprenylphenol -> H2O + NADP + 2-Octaprenyl-6-hydroxyphenol | cytosol | 1.14.13.- | BD94_RS09815 | -
rxn03395_c0: S-adenosyl-L-methionine:3-(all-trans-octaprenyl)benzene-1,2-diol 2-O-methyltransferase | S-Adenosyl-L-methionine + 2-Octaprenyl-6-hydroxyphenol -> S-Adenosyl-homocysteine + H+ + 2-Octaprenyl-6-methoxyphenol | cytosol | 2.1.1.222 | - | -

Genes: BD94_RS13015, BD94_RS03535, BD94_RS17375, BD94_RS11260, BD94_RS11230, BD94_RS12975, BD94_RS06630, BD94_RS06325, BD94_RS00180, BD94_RS09815, BD94_RS02880, BD94_RS15340, BD94_RS15040